Glyoxylate and dicarboxylate metabolism - Lacticaseibacillus rhamnosus Lc 705
KEGG pathway lrl00630
Organism: Lacticaseibacillus rhamnosus Lc 705 (Prokaryotes > Bacteria > Bacilli > Lacticaseibacillus)
Projected from a reference pathway through KEGG orthologs, so not all of it need apply to this organism.
Class: Metabolism > Carbohydrate metabolism

[Reactions]
  Acetyl-CoA => Acetoacetyl-CoA. 2 Acetyl-CoA <=> CoA + Acetoacetyl-CoA (R00238, EC 2.3.1.9). Catalysed by acetyl-CoA C-acetyltransferase: phbA (LC705_01822).
  2-Phosphoglycolate => Glycolate. 2-Phosphoglycolate + H2O <=> Glycolate + Orthophosphate (R01334, EC 3.1.3.18). Catalysed by phosphoglycolate phosphatase: gph (LC705_00734).
  Glycolate + Oxygen <=> Glyoxylate + Hydrogen peroxide (R00475, EC 1.1.3.15). Catalysed by glycolate dehydrogenase FAD-linked subunit: loxD (LC705_02320).
  Glyoxylate + L-Glutamate => 2-Oxoglutarate + Glycine. Glycine + 2-Oxoglutarate <=> Glyoxylate + L-Glutamate (R00372, EC 2.6.1.-). Catalysed by 2-aminoadipate transaminase: avtA (LC705_02644).
  Glyoxylate => Glycine. L-Alanine + Glyoxylate <=> Pyruvate + Glycine (R00369, EC 2.6.1.-). Catalysed by 2-aminoadipate transaminase: avtA.
  Glycine => L-Serine. 5,10-Methylenetetrahydrofolate + Glycine + H2O <=> Tetrahydrofolate + L-Serine (R00945, EC 2.1.2.1). Catalysed by glycine hydroxymethyltransferase: glyA (LC705_01193).
  Hydroxypyruvate => D-Glycerate. D-Glycerate + NAD+ <=> Hydroxypyruvate + NADH + H+ (R01388, EC 1.1.1.29). Catalysed by glycerate dehydrogenase: hprA (LC705_02864).
  Glycine => Ammonia. Glycine + Tetrahydrofolate + NAD+ <=> 5,10-Methylenetetrahydrofolate + Ammonia + CO2 + NADH + H+ (R01221, EC 1.4.1.27). Catalysed by dihydrolipoyl dehydrogenase: pdhD (LC705_01337).
  Glycolate => Glyoxylate. Glycolate + Acceptor <=> Glyoxylate + Reduced acceptor (R00476, EC 1.1.99.14). Catalysed by glycolate dehydrogenase FAD-linked subunit: loxD.
  Glycolate <=> Glyoxylate. Glycolate + NAD+ <=> Glyoxylate + NADH + H+ (R00717, EC 1.1.1.29). Catalysed by glycerate dehydrogenase: hprA.
  L-Glutamate => L-Glutamine. ATP + L-Glutamate + Ammonia <=> ADP + Orthophosphate + L-Glutamine (R00253, EC 6.3.1.2). Catalysed by glutamine synthetase: glnA (LC705_00527), glnA (LC705_01680).
  4-Hydroxy-2-oxoglutarate <=> Pyruvate + Glyoxylate (R00470, EC 4.1.3.42). Catalysed by 2-dehydro-3-deoxyphosphogluconate aldolase / (4S)-4-hydroxy-2-oxoglutarate aldolase: eda (LC705_00044), kdgA (LC705_00469), kdgA (LC705_02693).
